Nucleotide metabolism - Pasteurella multocida subsp. multocida HN06
KEGG pathway pmv01232
Organism: Pasteurella multocida subsp. multocida HN06 (Prokaryotes > Bacteria > other Gammaproteobacteria > Pasteurella)
The steps and any description are KEGG's general ones. This genome's genes are matched to them by orthology.
Class: Pathway map

Deoxyribonucleotide biosynthesis, ADP/GDP/CDP/UDP => dATP/dGTP/dCTP/dUTP (module M00053, complete in this genome)
1. ADP => dADP. dADP + Thioredoxin disulfide + H2O <=> Thioredoxin + ADP (R02017, EC 1.17.4.1). Catalysed by ribonucleoside-diphosphate reductase alpha chain: nrdA (PMCN06_0778); ribonucleoside-diphosphate reductase beta chain: nrdB (PMCN06_0781).
2. dADP <=> dATP. ATP + dADP <=> ADP + dATP (R01137, EC 2.7.4.6). Catalysed by nucleoside-diphosphate kinase: ndk (PMCN06_0201).
3. New starting compound: GDP => dGDP. dGDP + Thioredoxin disulfide + H2O <=> GDP + Thioredoxin (R02019, EC 1.17.4.1). Catalysed by ribonucleoside-diphosphate reductase alpha chain: nrdA; ribonucleoside-diphosphate reductase beta chain: nrdB.
4. dGDP <=> dGTP. ATP + dGDP <=> ADP + dGTP (R01857, EC 2.7.4.6). Catalysed by nucleoside-diphosphate kinase: ndk.
5. New starting compound: CDP => dCDP. dCDP + Thioredoxin disulfide + H2O <=> Thioredoxin + CDP (R02024, EC 1.17.4.1). Catalysed by ribonucleoside-diphosphate reductase alpha chain: nrdA; ribonucleoside-diphosphate reductase beta chain: nrdB.
6. dCDP <=> dCTP. ATP + dCDP <=> ADP + dCTP (R02326, EC 2.7.4.6). Catalysed by nucleoside-diphosphate kinase: ndk.
7. New starting compound: UDP <=> dUDP. dUDP + Thioredoxin disulfide + H2O <=> Thioredoxin + UDP (R02018, EC 1.17.4.1). Catalysed by ribonucleoside-diphosphate reductase alpha chain: nrdA; ribonucleoside-diphosphate reductase beta chain: nrdB.
8. dUDP <=> dUTP. ATP + dUDP <=> ADP + dUTP (R02331, EC 2.7.4.6). Catalysed by nucleoside-diphosphate kinase: ndk.

Pyrimidine deoxyribonucleotide biosynthesis, UDP => dTTP (module M00938, complete in this genome)
1. UDP <=> dUDP. Reaction R02018 (nrdA, nrdB), as in step 7 of module M00053.
2. dUDP <=> dUTP. Reaction R02331 (ndk), as in step 8 of module M00053.
3. dUTP => dUMP. dUTP + H2O <=> dUMP + Diphosphate (R02100, EC 3.6.1.23). Catalysed by dUTP diphosphatase: dut (PMCN06_0008).
4. dUMP => dTMP. dUMP + 5,10-Methylenetetrahydrofolate <=> Dihydrofolate + dTMP (R02101, EC 2.1.1.45). Catalysed by thymidylate synthase: thyA (PMCN06_1227).
5. dTMP => dTDP. ATP + dTMP <=> ADP + dTDP (R02094, EC 2.7.4.9). Catalysed by dTMP kinase: tmk (PMCN06_2185).
6. dTDP <=> dTTP. ATP + dTDP <=> ADP + dTTP (R02093, EC 2.7.4.6). Catalysed by nucleoside-diphosphate kinase: ndk.

Guanine ribonucleotide biosynthesis, IMP => GDP,GTP (module M00050, complete in this genome)
1. IMP => Xanthosine 5'-phosphate. IMP + NAD+ + H2O <=> Xanthosine 5'-phosphate + NADH + H+ (R01130, EC 1.1.1.205). Catalysed by IMP dehydrogenase: guaB (PMCN06_0997).
2. Xanthosine 5'-phosphate => GMP. ATP + Xanthosine 5'-phosphate + Ammonia <=> AMP + Diphosphate + GMP (R01230, EC 6.3.5.2). Catalysed by GMP synthase (glutamine-hydrolysing): guaA (PMCN06_0999). Alternatively: ATP + Xanthosine 5'-phosphate + L-Glutamine + H2O <=> AMP + Diphosphate + GMP + L-Glutamate (R01231, EC 6.3.5.2). Catalysed by GMP synthase (glutamine-hydrolysing): guaA.
3. GMP <=> GDP. ATP + GMP <=> ADP + GDP (R00332, EC 2.7.4.8). Catalysed by guanylate kinase: gmk (PMCN06_0312).
4. GDP <=> GTP. ATP + GDP <=> ADP + GTP (R00330, EC 2.7.4.6). Catalysed by nucleoside-diphosphate kinase: ndk.

Pyrimidine ribonucleotide biosynthesis, UMP => UDP/UTP,CDP/CTP (module M00052, complete in this genome)
1. UMP <=> UDP. ATP + UMP <=> ADP + UDP (R00158, EC 2.7.4.22). Catalysed by uridylate kinase: pyrH (PMCN06_1337).
2. UDP <=> UTP. ATP + UDP <=> ADP + UTP (R00156, EC 2.7.4.6). Catalysed by nucleoside-diphosphate kinase: ndk.
3. UTP => CTP. ATP + UTP + Ammonia <=> ADP + Orthophosphate + CTP (R00571, EC 6.3.4.2). Catalysed by CTP synthase: pyrG (PMCN06_1499). Alternatively: ATP + UTP + L-Glutamine + H2O <=> ADP + Orthophosphate + CTP + L-Glutamate (R00573, EC 6.3.4.2). Catalysed by CTP synthase: pyrG.
4. CTP <=> CDP. ATP + CDP <=> ADP + CTP (R00570, EC 2.7.4.6). Catalysed by nucleoside-diphosphate kinase: ndk.

Adenine ribonucleotide biosynthesis, IMP => ADP,ATP (module M00049, complete in this genome)
1. IMP => N6-(1,2-Dicarboxyethyl)-AMP. GTP + IMP + L-Aspartate <=> GDP + Orthophosphate + N6-(1,2-Dicarboxyethyl)-AMP (R01135, EC 6.3.4.4). Catalysed by adenylosuccinate synthase: purA (PMCN06_0295).
2. N6-(1,2-Dicarboxyethyl)-AMP => AMP. N6-(1,2-Dicarboxyethyl)-AMP <=> Fumarate + AMP (R01083, EC 4.3.2.2). Catalysed by adenylosuccinate lyase: purB (PMCN06_1520).
3. AMP <=> ADP. ATP + AMP <=> 2 ADP (R00127, EC 2.7.4.3). Catalysed by adenylate kinase: adk (PMCN06_1009).
4. ADP <=> ATP. ATP + NDP <=> ADP + Nucleoside triphosphate (R00331, EC 2.7.4.6). Catalysed by nucleoside-diphosphate kinase: ndk.

Adenine ribonucleotide degradation, AMP => Urate (module M00958, partly present)
1. AMP => IMP. Reaction R00181. No gene is listed for this step.
2. IMP => Inosine. IMP + H2O <=> Inosine + Orthophosphate (R01126, EC 3.1.3.5, 3.1.3.-). Catalysed by 5'/3'-nucleotidase: surE (PMCN06_1877); 5'-nucleotidase / UDP-sugar diphosphatase: ushA (PMCN06_2270); GMP/IMP 5'-nucleotidase: yrfG (PMCN06_1807).
3. From the substrate of step 1: AMP => Adenosine. AMP + H2O <=> Adenosine + Orthophosphate (R00183, EC 3.1.3.5). Catalysed by 5'/3'-nucleotidase: surE; 5'-nucleotidase / UDP-sugar diphosphatase: ushA.
4. Adenosine => Inosine. Adenosine + H2O <=> Inosine + Ammonia (R01560, EC 3.5.4.4). Catalysed by purine-nucleoside/S-methyl-5'-thioadenosine phosphorylase / adenosine deaminase: PMCN06_2128.
5. Inosine <=> Hypoxanthine. Inosine + Orthophosphate <=> Hypoxanthine + alpha-D-Ribose 1-phosphate (R01863, EC 2.4.2.1). Catalysed by purine-nucleoside phosphorylase: deoD (PMCN06_1956); purine-nucleoside/S-methyl-5'-thioadenosine phosphorylase / adenosine deaminase: PMCN06_2128.
6. Hypoxanthine => Xanthine. Reaction R01768 or R01769. No gene is listed for this step.
7. Xanthine => Urate. Reaction R02103 or R02107. No gene is listed for this step.

Guanine ribonucleotide degradation, GMP => Urate (module M00959, partly present)
1. GMP => Guanosine. GMP + H2O <=> Guanosine + Orthophosphate (R01227, EC 3.1.3.5, 3.1.3.-). Catalysed by 5'/3'-nucleotidase: surE; 5'-nucleotidase / UDP-sugar diphosphatase: ushA; GMP/IMP 5'-nucleotidase: yrfG.
2. Guanosine <=> Guanine. Guanosine + Orthophosphate <=> Guanine + alpha-D-Ribose 1-phosphate (R02147, EC 2.4.2.1). Catalysed by purine-nucleoside phosphorylase: deoD; purine-nucleoside/S-methyl-5'-thioadenosine phosphorylase / adenosine deaminase: PMCN06_2128.
3. Guanine => Xanthine. Reaction R01676. No gene is listed for this step.
4. Xanthine => Urate. Reaction R02103 or R02107. No gene is listed for this step.

Further reactions
- AMP => Adenine. AMP + H2O <=> Adenine + D-Ribose 5-phosphate (R00182, EC 3.2.2.4). Catalysed by pyrimidine/purine-5'-nucleotide nucleosidase: ygdH (PMCN06_0496).
- Adenine <=> AMP. AMP + Diphosphate <=> Adenine + 5-Phospho-alpha-D-ribose 1-diphosphate (R00190, EC 2.4.2.7). Catalysed by adenine phosphoribosyltransferase: apt (PMCN06_0382).
- Hypoxanthine => IMP. IMP + Diphosphate <=> Hypoxanthine + 5-Phospho-alpha-D-ribose 1-diphosphate (R01132, EC 2.4.2.8). Catalysed by hypoxanthine phosphoribosyltransferase: hpt (PMCN06_1182).
- dGTP => Deoxyguanosine. dGTP + H2O <=> Deoxyguanosine + Triphosphate (R01856, EC 3.1.5.1). Catalysed by dGTPase: PMCN06_0956.
- dGMP => Deoxyguanosine. dGMP + H2O <=> Deoxyguanosine + Orthophosphate (R01968, EC 3.1.3.5, 3.1.3.89). Catalysed by 5'/3'-nucleotidase: surE; 5'-nucleotidase: PMCN06_1384; 5'-deoxynucleotidase: yfbR (PMCN06_0811); 5'-nucleotidase / UDP-sugar diphosphatase: ushA.
- Deoxyguanosine <=> Guanine. Deoxyguanosine + Orthophosphate <=> Guanine + 2-Deoxy-D-ribose 1-phosphate (R01969, EC 2.4.2.1). Catalysed by purine-nucleoside phosphorylase: deoD.
- Guanine => GMP. GMP + Diphosphate <=> Guanine + 5-Phospho-alpha-D-ribose 1-diphosphate (R01229, EC 2.4.2.22, 2.4.2.8). Catalysed by hypoxanthine phosphoribosyltransferase: hpt; xanthine phosphoribosyltransferase: gpt (PMCN06_1619).
- dGMP <=> dGDP. ATP + dGMP <=> ADP + dGDP (R02090, EC 2.7.4.8). Catalysed by guanylate kinase: gmk.
- CMP => Cytosine. CMP + H2O <=> Cytosine + D-Ribose 5-phosphate (R00510, EC 3.2.2.10). Catalysed by pyrimidine/purine-5'-nucleotide nucleosidase: ygdH.
- Cytosine => Uracil. Cytosine + H2O <=> Uracil + Ammonia (R00974, EC 3.5.4.1). Catalysed by cytosine/creatinine deaminase: codA (PMCN06_0595).
- Uracil => UMP. UMP + Diphosphate <=> Uracil + 5-Phospho-alpha-D-ribose 1-diphosphate (R00966, EC 2.4.2.9). Catalysed by uracil phosphoribosyltransferase: upp (PMCN06_1291); pyrimidine operon attenuation protein / uracil phosphoribosyltransferase: pyrR (PMCN06_2255).
- UMP => Uridine. UMP + H2O <=> Uridine + Orthophosphate (R00963, EC 3.1.3.5, 3.1.3.-). Catalysed by 5'/3'-nucleotidase: surE; pyrimidine 5'-nucleotidase: yjjG (PMCN06_1490); 5'-nucleotidase / UDP-sugar diphosphatase: ushA.
- Uridine => UMP. ATP + Uridine <=> ADP + UMP (R00964, EC 2.7.1.48). Catalysed by uridine kinase: udk (PMCN06_0280).
- UMP => Uracil. UMP + H2O <=> Uracil + D-Ribose 5-phosphate (R12955, EC 3.2.2.10). Catalysed by pyrimidine/purine-5'-nucleotide nucleosidase: ygdH.
- Uridine => UMP. GTP + Uridine <=> GDP + UMP (R00968, EC 2.7.1.48). Catalysed by uridine kinase: udk.
- Uridine => Uracil. Uridine + H2O <=> Uracil + D-Ribose (R01080, EC 3.2.2.3). Catalysed by inosine/uridine nucleosidase: rihA (PMCN06_1590).
- Uridine <=> Uracil. Uridine + Orthophosphate <=> Uracil + alpha-D-Ribose 1-phosphate (R01876, EC 2.4.2.3). Catalysed by uridine phosphorylase: udp (PMCN06_1835).
- CMP => Cytidine. CMP + H2O <=> Cytidine + Orthophosphate (R00511, EC 3.1.3.5, 3.1.3.-). Catalysed by 5'/3'-nucleotidase: surE; pyrimidine 5'-nucleotidase: yjjG; 5'-nucleotidase / UDP-sugar diphosphatase: ushA.
- Cytidine => CMP. ATP + Cytidine <=> ADP + CMP (R00513, EC 2.7.1.48). Catalysed by uridine kinase: udk.
- CMP <=> CDP. ATP + CMP <=> ADP + CDP (R00512, EC 2.7.4.25). Catalysed by CMP/dCMP kinase: cmkA (PMCN06_0872).
- Cytidine => CMP. GTP + Cytidine <=> GDP + CMP (R00517, EC 2.7.1.48). Catalysed by uridine kinase: udk.
- Cytidine => Uridine. Cytidine + H2O <=> Uridine + Ammonia (R01878, EC 3.5.4.5). Catalysed by cytidine deaminase: cdd (PMCN06_1034).
- dUMP => dUDP. ATP + dUMP <=> ADP + dUDP (R02098, EC 2.7.4.9). Catalysed by dTMP kinase: tmk.
- dUMP => Deoxyuridine. dUMP + H2O <=> Deoxyuridine + Orthophosphate (R02102, EC 3.1.3.5, 3.1.3.89, 3.1.3.-). Catalysed by 5'/3'-nucleotidase: surE; 5'-nucleotidase: PMCN06_1384; 5'-deoxynucleotidase: yfbR; pyrimidine 5'-nucleotidase: yjjG; 5'-nucleotidase / UDP-sugar diphosphatase: ushA.
- Deoxyuridine => dUMP. ATP + Deoxyuridine <=> ADP + dUMP (R02099, EC 2.7.1.21). Catalysed by thymidine kinase: tdk (PMCN06_2227).
- dCMP => Deoxycytidine. dCMP + H2O <=> Deoxycytidine + Orthophosphate (R01664, EC 3.1.3.5, 3.1.3.89, 3.1.3.-). Catalysed by 5'/3'-nucleotidase: surE; 5'-nucleotidase: PMCN06_1384; 5'-deoxynucleotidase: yfbR; pyrimidine 5'-nucleotidase: yjjG; 5'-nucleotidase / UDP-sugar diphosphatase: ushA.
- dCMP <=> dCDP. ATP + dCMP <=> ADP + dCDP (R01665, EC 2.7.4.25). Catalysed by CMP/dCMP kinase: cmkA.
- Deoxycytidine => Deoxyuridine. Deoxycytidine + H2O <=> Deoxyuridine + Ammonia (R02485, EC 3.5.4.5). Catalysed by cytidine deaminase: cdd.
- dCTP => dUTP. dCTP + H2O <=> dUTP + Ammonia (R02325, EC 3.5.4.13). Catalysed by dCTP deaminase: dcd (PMCN06_0281).
- dTMP => Thymidine. dTMP + H2O <=> Thymidine + Orthophosphate (R01569, EC 3.1.3.5, 3.1.3.89, 3.1.3.-). Catalysed by 5'/3'-nucleotidase: surE; 5'-nucleotidase: PMCN06_1384; 5'-deoxynucleotidase: yfbR; pyrimidine 5'-nucleotidase: yjjG; 5'-nucleotidase / UDP-sugar diphosphatase: ushA.
- Thymidine => dTMP. ATP + Thymidine <=> ADP + dTMP (R01567, EC 2.7.1.21). Catalysed by thymidine kinase: tdk.
- dTMP => Thymine. dTMP + H2O <=> Thymine + 2-Deoxy-D-ribose 1-phosphate (R12956, EC 3.2.2.10). Catalysed by pyrimidine/purine-5'-nucleotide nucleosidase: ygdH.
- dTTP => dTMP. dTTP + H2O <=> dTMP + Diphosphate (R11323, EC 3.6.1.9, 3.6.1.-). Catalysed by nucleoside triphosphate diphosphatase: mazG (PMCN06_1950); nucleoside triphosphate pyrophosphatase: maf (PMCN06_1933).
- Inosine => Hypoxanthine. Inosine + H2O <=> Hypoxanthine + D-Ribose (R01770, EC 3.2.2.2). Catalysed by inosine/uridine nucleosidase: rihA.
- Adenosine <=> Adenine. Adenosine + Orthophosphate <=> Adenine + alpha-D-Ribose 1-phosphate (R01561, EC 2.4.2.1). Catalysed by purine-nucleoside phosphorylase: deoD; purine-nucleoside/S-methyl-5'-thioadenosine phosphorylase / adenosine deaminase: PMCN06_2128.
- Xanthine => Xanthosine 5'-phosphate. Xanthosine 5'-phosphate + Diphosphate <=> Xanthine + 5-Phospho-alpha-D-ribose 1-diphosphate (R02142, EC 2.4.2.22, 2.4.2.8). Catalysed by hypoxanthine phosphoribosyltransferase: hpt; xanthine phosphoribosyltransferase: gpt.
- Xanthosine 5'-phosphate => Xanthosine. Xanthosine 5'-phosphate + H2O <=> Xanthosine + Orthophosphate (R02719, EC 3.1.3.5). Catalysed by 5'/3'-nucleotidase: surE; 5'-nucleotidase / UDP-sugar diphosphatase: ushA.
- Xanthosine <=> Xanthine. Xanthosine + Orthophosphate <=> Xanthine + alpha-D-Ribose 1-phosphate (R02297, EC 2.4.2.1). Catalysed by purine-nucleoside phosphorylase: deoD.
- ATP => AMP. ATP + H2O <=> AMP + Diphosphate (R00087, EC 3.6.1.9). Catalysed by nucleoside triphosphate diphosphatase: mazG.
- ATP => dATP. ATP + Formate <=> dATP + CO2 + H2O (R11634, EC 1.1.98.6). Catalysed by ribonucleoside-triphosphate reductase (formate): nrdD (PMCN06_0293).
- GTP => GMP. GTP + H2O <=> GMP + Diphosphate (R00426, EC 3.6.1.9). Catalysed by nucleoside triphosphate diphosphatase: mazG.
- GTP => dGTP. GTP + Formate <=> dGTP + CO2 + H2O (R11633, EC 1.1.98.6). Catalysed by ribonucleoside-triphosphate reductase (formate): nrdD.
- UTP => UMP. UTP + H2O <=> UMP + Diphosphate (R00662, EC 3.6.1.9, 3.6.1.-). Catalysed by nucleoside triphosphate diphosphatase: mazG; nucleoside triphosphate pyrophosphatase: maf.
- UTP => dUTP. UTP + Formate <=> dUTP + CO2 + H2O (R11635, EC 1.1.98.6). Catalysed by ribonucleoside-triphosphate reductase (formate): nrdD.
- CTP => CMP. CTP + H2O <=> CMP + Diphosphate (R00515, EC 3.6.1.9, 3.6.1.-). Catalysed by nucleoside triphosphate diphosphatase: mazG; nucleoside triphosphate pyrophosphatase: maf.
- CTP => dCTP. CTP + Formate <=> dCTP + CO2 + H2O (R11636, EC 1.1.98.6). Catalysed by ribonucleoside-triphosphate reductase (formate): nrdD.
- XTP => Xanthosine 5'-phosphate. XTP + H2O <=> Xanthosine 5'-phosphate + Diphosphate (R02720, EC 3.6.1.66). Catalysed by XTP/dITP diphosphohydrolase: PMCN06_2192.
- dIDP <=> dITP. ATP + dIDP <=> ADP + dITP (R03530, EC 2.7.4.6). Catalysed by nucleoside-diphosphate kinase: ndk.
- dITP => 2'-Deoxyinosine 5'-phosphate. dITP + H2O <=> 2'-Deoxyinosine 5'-phosphate + Diphosphate (R03531, EC 3.6.1.66). Catalysed by XTP/dITP diphosphohydrolase: PMCN06_2192.
- 2'-Deoxyinosine 5'-phosphate => Deoxyinosine. 2'-Deoxyinosine 5'-phosphate + H2O <=> Deoxyinosine + Orthophosphate (R12958, EC 3.1.3.5, 3.1.3.89). Catalysed by 5'/3'-nucleotidase: surE; 5'-nucleotidase: PMCN06_1384; 5'-deoxynucleotidase: yfbR; 5'-nucleotidase / UDP-sugar diphosphatase: ushA.
- Deoxyinosine <=> Hypoxanthine. Deoxyinosine + Orthophosphate <=> Hypoxanthine + 2-Deoxy-D-ribose 1-phosphate (R02748, EC 2.4.2.1). Catalysed by purine-nucleoside phosphorylase: deoD.
- IDP <=> ITP. ATP + IDP <=> ADP + ITP (R00722, EC 2.7.4.6). Catalysed by nucleoside-diphosphate kinase: ndk.
- dAMP <=> dADP. ATP + dAMP <=> ADP + dADP (R01547, EC 2.7.4.3). Catalysed by adenylate kinase: adk.
- dAMP => Deoxyadenosine. dAMP + H2O <=> Deoxyadenosine + Orthophosphate (R02088, EC 3.1.3.5, 3.1.3.89). Catalysed by 5'/3'-nucleotidase: surE; 5'-nucleotidase: PMCN06_1384; 5'-deoxynucleotidase: yfbR; 5'-nucleotidase / UDP-sugar diphosphatase: ushA.
- Deoxyadenosine <=> Adenine. Deoxyadenosine + Orthophosphate <=> Adenine + 2-Deoxy-D-ribose 1-phosphate (R02557, EC 2.4.2.1). Catalysed by purine-nucleoside phosphorylase: deoD.

Modules complete in this genome
- Adenine ribonucleotide biosynthesis, IMP => ADP,ATP (M00049)
- Guanine ribonucleotide biosynthesis, IMP => GDP,GTP (M00050)
- Pyrimidine ribonucleotide biosynthesis, UMP => UDP/UTP,CDP/CTP (M00052)
- Deoxyribonucleotide biosynthesis, ADP/GDP/CDP/UDP => dATP/dGTP/dCTP/dUTP (M00053)
- Pyrimidine deoxyribonucleotide biosynthesis, UDP => dTTP (M00938)
